Starch and sucrose metabolism in Saccharomyces cerevisiae S288C
Subsystem of Model Exported from COBRA Toolbox (hongzhonglu/yeast_GEM_multi_omics_analysis), a genome-scale metabolic model of Saccharomyces cerevisiae S288C. It holds 11 reactions and 26 genes.

- UDP-D-glucose → (1->3)-beta-D-glucan + H+ + UDP in the cytoplasm. 1,3-beta-glucan synthase, encoded by (RHO1 and FKS1) or (RHO1 and GSC2) or (RHO1 and FKS3). MetaNetX ID curated (PR #220)
- UDP-D-glucose → (1->6)-beta-D-glucan + H+ + UDP in the cytoplasm. 1,6-beta-glucan synthase, encoded by SKN1 or KRE6.
- D-glucose 6-phosphate + UDP-D-glucose → alpha,alpha-trehalose 6-phosphate + H+ + UDP in the cytoplasm. alpha,alpha-trehalose-phosphate synthase (UDP-forming), encoded by (TPS1 and TPS2 and TSL1) or (TPS1 and TPS2 and TPS3). MetaNetX ID curated (PR #220)
- alpha,alpha-trehalose 6-phosphate + H2O → phosphate + trehalose in the cytoplasm. trehalose-phosphatase, encoded by (TPS1 and TPS2 and TSL1) or (TPS1 and TPS2 and TPS3).
- H2O + maltose → 2 D-glucose in the cytoplasm. alpha-glucosidase, encoded by MAL32 or IMA1 or MAL12 or IMA3 or IMA5 or IMA4. MetaNetX ID curated (PR #220) | KEGG ID curated (PR #220) | alternative KEGG ID R06084 (PR #220)
- (1->3)-beta-D-glucan + H2O → D-glucose in the cytoplasm. exo-1,3-beta-glucan glucohydrase, encoded by EXG2 or BGL2 or EXG1 or DSE4 or SPR1.
- H2O + turanose ⇌ D-fructose + D-glucose in the cytoplasm. alpha-glucosidase, encoded by MAL32 or MAL12.
- UDP-D-glucose → glycogen + H+ + UDP in the cytoplasm. glycogen (starch) synthase, encoded by (GSY1 and GLG2) or (GSY1 and GLG1) or (GLG2 and GSY2) or (GLG1 and GSY2). MetaNetX ID curated (PR #220) | model.S(610,399) curated (PR #222)
- H2O + sucrose → D-fructose + D-glucose in the cytoplasm. sucrose hydrolyzing enzyme, encoded by SUC2.
- H2O + 6-O-alpha-D-glucopyranosyl-D-fructofuranose → D-fructose + D-glucose in the cytoplasm. alpha-glucosidase, no gene assigned.
- H2O + alpha-maltotriose → D-glucose + maltose in the cytoplasm. Maltodextrin glucosidase (maltotriose), encoded by MAL32 or MAL12.